ModelinRefCondition_sqdg182_9_12_c (bgoli/cbmpy-dev): Transport, Outer Membrane Porin
Organism: an organism or community that the file does not name
44 reactions.
The model file names no subsystems; reactions are grouped by the subsystem or pathway that their identifiers have in BiGG, VMH, KEGG or MetaCyc, so a group may be only a fragment of its pathway.

1. calcium (Ca+2) transport via diffusion (extracellular to periplasm), EC 3.6.3.8
   Calcium [extracellular space] ⇌ Calcium [periplasm]

2. L-glutamate transport via diffusion (extracellular to periplasm)
   L-Glutamate [extracellular space] ⇌ L-Glutamate [periplasm]

3. Glycine transport via diffusion (extracellular to periplasm)
   Glycine [extracellular space] ⇌ Glycine [periplasm]

4. L-glutamine transport via diffusion (extracellular to periplasm)
   L-Glutamine [extracellular space] ⇌ L-Glutamine [periplasm]

5. iron (II) transport via diffusion (extracellular to periplasm)
   Fe2+ [extracellular space] ⇌ Fe2+ [periplasm]

6. molybdate transport via diffusion (extracellular to periplasm)
   Molybdate [extracellular space] ⇌ Molybdate [periplasm]

7. H2O transport via diffusion (extracellular to periplasm)
   H2O [extracellular space] ⇌ H2O [periplasm]

8. proton transport via diffusion (extracellular to periplasm)
   H+ [extracellular space] ⇌ H+ [periplasm]

9. Malate transport via diffusion (extracellular to periplasm)
   L-Malate [extracellular space] ⇌ L-Malate [periplasm]

10. pyruvate transport via diffusion (extracellular to periplasm)
   Pyruvate [extracellular space] ⇌ Pyruvate [periplasm]

11. alpha-ketoglutarate transport via diffusion (extracellular to periplasm)
   2-Oxoglutarate [extracellular space] ⇌ 2-Oxoglutarate [periplasm]

12. hydrogen transport
   H2 [extracellular space] ⇌ H2 [periplasm]

13. sucrose transport transport via diffusion (extracellular to periplasm)
   Sucrose [extracellular space] ⇌ Sucrose [periplasm]

14. glucose transport via diffusion (extracellular to periplasm)
   D-Glucose [extracellular space] ⇌ D-Glucose [periplasm]

15. L-leucine transport via diffusion (extracellular to periplasm)
   L-Leucine [extracellular space] ⇌ L-Leucine [periplasm]

16. copper (Cu+2) transport via diffusion (extracellular to periplasm)
   Cu2+ [extracellular space] ⇌ Cu2+ [periplasm]

17. L-alanine transport via diffusion (extracellular to periplasm)
   L-Alanine [extracellular space] ⇌ L-Alanine [periplasm]

18. ammonia transport via diffusion (extracellular to periplasm)
   Ammonium [extracellular space] ⇌ Ammonium [periplasm]

19. L-arginine transport via diffusion (extracellular to periplasm)
   L-Arginine [extracellular space] ⇌ L-Arginine [periplasm]

20. sulfate transport via diffusion (extracellular to periplasm)
   Sulfate [extracellular space] ⇌ Sulfate [periplasm]

21. spermidine transport via diffusion (extracellular to periplasm)
   Spermidine [extracellular space] ⇌ Spermidine [periplasm]

22. L-proline transport via diffusion (extracellular to periplasm)
   L-Proline [extracellular space] ⇌ L-Proline [periplasm]

23. putrescine transport via diffusion (extracellular to periplasm)
   Putrescine [extracellular space] ⇌ Putrescine [periplasm]

24. Ethanol transport via diffusion (extracellular to periplasm)
   Ethanol [extracellular space] ⇌ Ethanol [periplasm]

25. L-histidine transport via diffusion (extracellular to periplasm)
   L-Histidine [extracellular space] ⇌ L-Histidine [periplasm]

26. oxygen transport via diffusion (extracellular to periplasm)
   O2 [extracellular space] ⇌ O2 [periplasm]

27. iron (III) transport via diffusion (extracellular to periplasm)
   Fe3+ [extracellular space] ⇌ Fe3+ [periplasm]

28. acetate transport via diffusion (extracellular to periplasm)
   Acetate [extracellular space] ⇌ Acetate [periplasm]

29. Manganese (Mn+2) transport via diffusion (extracellular to periplasm)
   Mn2+ [extracellular space] ⇌ Mn2+ [periplasm]

30. sodium transport via diffusion (extracellular to periplasm)
   Sodium [extracellular space] ⇌ Sodium [periplasm]

31. L-lysine transport via diffusion (extracellular to periplasm)
   L-Lysine [extracellular space] ⇌ L-Lysine [periplasm]

32. Urea transport via diffusion (extracellular to periplasm)
   Urea [extracellular space] ⇌ Urea [periplasm]

33. nitrate transport via diffusion (extracellular to periplasm)
   Nitrate [extracellular space] ⇌ Nitrate [periplasm]

34. fumarate transport via diffusion (extracellular to periplasm)
   Fumarate [extracellular space] ⇌ Fumarate [periplasm]

35. D-fructose transport via diffusion (extracellular to periplasm)
   D-Fructose [extracellular space] ⇌ D-Fructose [periplasm]

36. cobalt (Co+2) transport via diffusion (extracellular to periplasm)
   Co2+ [extracellular space] ⇌ Co2+ [periplasm]

37. succinate transport via diffusion (extracellular to periplasm)
   Succinate [extracellular space] ⇌ Succinate [periplasm]

38. Cyanate transport via diffusion (extracellular to periplasm)
   Cyanate [extracellular space] ⇌ Cyanate [periplasm]

39. phosphate transport via diffusion (extracellular to periplasm)
   Phosphate [extracellular space] ⇌ Phosphate [periplasm]

40. citrate transport via diffusion (extracellular to periplasm)
   Citrate [extracellular space] ⇌ Citrate [periplasm]

41. L-serine transport via diffusion (extracellular to periplasm)
   L-Serine [extracellular space] ⇌ L-Serine [periplasm]

42. CO2 transport via diffusion (extracellular to periplasm)
   CO2 [extracellular space] ⇌ CO2 [periplasm]

43. zinc (Zn+2) transport via diffusion (extracellular to periplasm)
   Zinc [extracellular space] ⇌ Zinc [periplasm]

44. magnesium (Mg+2) transport via diffusion (extracellular to periplasm)
   magnesium [extracellular space] ⇌ magnesium [periplasm]